Pathway: Biosynthesis of cofactors - Francisella hispaniensis 3523
KEGG pathway fcn01240
Organism: Francisella hispaniensis 3523 (Prokaryotes > Bacteria > other Gammaproteobacteria > Francisella)
The steps and any description are KEGG's general ones. This genome's genes are matched to them by orthology.
Class: Pathway map

## Pimeloyl-ACP biosynthesis, BioC-BioH pathway, malonyl-ACP => pimeloyl-ACP (module M00572, complete in this genome)
(1) Malonyl-[acyl-carrier protein] => Malonyl-[acp] methyl ester. S-Adenosyl-L-methionine + Malonyl-[acyl-carrier protein] <=> S-Adenosyl-L-homocysteine + Malonyl-[acp] methyl ester (R09543, EC 2.1.1.197). Catalysed by malonyl-CoA O-methyltransferase: FN3523_0414, FN3523_0972.
(2) Malonyl-[acp] methyl ester => 3-Ketoglutaryl-[acp] methyl ester. Malonyl-[acp] methyl ester + Malonyl-[acyl-carrier protein] <=> 3-Ketoglutaryl-[acp] methyl ester + CO2 + Acyl-carrier protein (R10115, EC 2.3.1.179). Catalysed by 3-oxoacyl-[acyl-carrier-protein] synthase II: FN3523_1405.
(3) 3-Ketoglutaryl-[acp] methyl ester => 3-Hydroxyglutaryl-[acp] methyl ester. 3-Ketoglutaryl-[acp] methyl ester + NADPH + H+ <=> 3-Hydroxyglutaryl-[acp] methyl ester + NADP+ (R10116, EC 1.1.1.100). Catalysed by 3-oxoacyl-[acyl-carrier protein] reductase: FN3523_1403.
(4) 3-Hydroxyglutaryl-[acp] methyl ester => Enoylglutaryl-[acp] methyl ester. 3-Hydroxyglutaryl-[acp] methyl ester <=> Enoylglutaryl-[acp] methyl ester + H2O (R10117, EC 4.2.1.59). Catalysed by 3-hydroxyacyl-[acyl-carrier-protein] dehydratase: FN3523_1545.
(5) Enoylglutaryl-[acp] methyl ester => Glutaryl-[acp] methyl ester. Enoylglutaryl-[acp] methyl ester + NADPH + H+ <=> Glutaryl-[acp] methyl ester + NADP+ (R10118, EC 1.3.1.10). Catalysed by enoyl-[acyl-carrier protein] reductase I: FN3523_1294.
(6) Glutaryl-[acp] methyl ester => 3-Ketopimeloyl-[acp] methyl ester. Glutaryl-[acp] methyl ester + Malonyl-[acyl-carrier protein] <=> 3-Ketopimeloyl-[acp] methyl ester + CO2 + Acyl-carrier protein (R10119, EC 2.3.1.179). Catalysed by 3-oxoacyl-[acyl-carrier-protein] synthase II: FN3523_1405.
(7) 3-Ketopimeloyl-[acp] methyl ester => 3-Hydroxypimeloyl-[acp] methyl ester. 3-Ketopimeloyl-[acp] methyl ester + NADPH + H+ <=> 3-Hydroxypimeloyl-[acp] methyl ester + NADP+ (R10120, EC 1.1.1.100). Catalysed by 3-oxoacyl-[acyl-carrier protein] reductase: FN3523_1403.
(8) 3-Hydroxypimeloyl-[acp] methyl ester => Enoylpimeloyl-[acp] methyl ester. 3-Hydroxypimeloyl-[acp] methyl ester <=> Enoylpimeloyl-[acp] methyl ester + H2O (R10121, EC 4.2.1.59). Catalysed by 3-hydroxyacyl-[acyl-carrier-protein] dehydratase: FN3523_1545.
(9) Enoylpimeloyl-[acp] methyl ester => Pimeloyl-[acyl-carrier protein] methyl ester. Enoylpimeloyl-[acp] methyl ester + NADPH + H+ <=> Pimeloyl-[acyl-carrier protein] methyl ester + NADP+ (R10122, EC 1.3.1.10). Catalysed by enoyl-[acyl-carrier protein] reductase I: FN3523_1294.
(10) Pimeloyl-[acyl-carrier protein] methyl ester => Pimeloyl-[acyl-carrier protein]. Pimeloyl-[acyl-carrier protein] methyl ester + H2O <=> Pimeloyl-[acyl-carrier protein] + Methanol (R09725, EC 3.1.1.85). Catalysed by pimeloyl-[acyl-carrier protein] methyl ester esterase: FN3523_0967.

## Pyrimidine ribonucleotide biosynthesis, UMP => UDP/UTP,CDP/CTP (module M00052, complete in this genome)
(1) UMP <=> UDP. ATP + UMP <=> ADP + UDP (R00158, EC 2.7.4.22). Catalysed by uridylate kinase: FN3523_0215.
(2) UDP <=> UTP. ATP + UDP <=> ADP + UTP (R00156, EC 2.7.4.6). Catalysed by nucleoside-diphosphate kinase: FN3523_0256.
(3) UTP => CTP. ATP + UTP + Ammonia <=> ADP + Orthophosphate + CTP (R00571, EC 6.3.4.2). Catalysed by CTP synthase: FN3523_0255. Alternatively: ATP + UTP + L-Glutamine + H2O <=> ADP + Orthophosphate + CTP + L-Glutamate (R00573, EC 6.3.4.2). Catalysed by CTP synthase: FN3523_0255.
(4) CTP <=> CDP. ATP + CDP <=> ADP + CTP (R00570, EC 2.7.4.6). Catalysed by nucleoside-diphosphate kinase: FN3523_0256.

## Coenzyme A biosynthesis, pantothenate => CoA (module M00120, complete in this genome)
(1) Pantothenate => D-4'-Phosphopantothenate. ATP + Pantothenate <=> ADP + D-4'-Phosphopantothenate (R03018, EC 2.7.1.33). Catalysed by type III pantothenate kinase: FN3523_1419, FN3523_1667.
(2) D-4'-Phosphopantothenate => (R)-4'-Phosphopantothenoyl-L-cysteine. CTP + D-4'-Phosphopantothenate + L-Cysteine <=> CMP + Diphosphate + (R)-4'-Phosphopantothenoyl-L-cysteine (R04231, EC 6.3.2.5). Catalysed by phosphopantothenoylcysteine decarboxylase / phosphopantothenate---cysteine ligase: FN3523_1163.
(3) (R)-4'-Phosphopantothenoyl-L-cysteine => Pantetheine 4'-phosphate. (R)-4'-Phosphopantothenoyl-L-cysteine <=> Pantetheine 4'-phosphate + CO2 (R03269, EC 4.1.1.36). Catalysed by phosphopantothenoylcysteine decarboxylase / phosphopantothenate---cysteine ligase: FN3523_1163.
(4) Pantetheine 4'-phosphate => Dephospho-CoA. ATP + Pantetheine 4'-phosphate <=> Diphosphate + Dephospho-CoA (R03035, EC 2.7.7.3). Catalysed by pantetheine-phosphate adenylyltransferase: FN3523_1125.
(5) Dephospho-CoA => CoA. ATP + Dephospho-CoA <=> ADP + CoA (R00130, EC 2.7.1.24). Catalysed by dephospho-CoA kinase: FN3523_1557.

## Biotin biosynthesis, pimeloyl-ACP/CoA => biotin (module M00123, complete in this genome)
(1) Pimeloyl-[acyl-carrier protein] => 8-Amino-7-oxononanoate. Pimeloyl-[acyl-carrier protein] + L-Alanine <=> 8-Amino-7-oxononanoate + Acyl-carrier protein + CO2 (R10124, EC 2.3.1.47). Catalysed by 8-amino-7-oxononanoate synthase: FN3523_0971.
(2) New starting compound: Pimeloyl-CoA => 8-Amino-7-oxononanoate. Pimeloyl-CoA + L-Alanine <=> 8-Amino-7-oxononanoate + CoA + CO2 (R03210, EC 2.3.1.47). Catalysed by 8-amino-7-oxononanoate synthase: FN3523_0971.
(3) 8-Amino-7-oxononanoate => 7,8-Diaminononanoate. S-Adenosyl-L-methionine + 8-Amino-7-oxononanoate <=> S-Adenosyl-4-methylthio-2-oxobutanoate + 7,8-Diaminononanoate (R03231, EC 2.6.1.62). Catalysed by adenosylmethionine---8-amino-7-oxononanoate aminotransferase: FN3523_0969.
(4) 7,8-Diaminononanoate => Dethiobiotin. ATP + 7,8-Diaminononanoate + CO2 <=> ADP + Orthophosphate + Dethiobiotin (R03182, EC 6.3.3.3). Catalysed by dethiobiotin synthetase: FN3523_0973.
(5) Dethiobiotin => Biotin. Dethiobiotin + Sulfur donor + 2 S-Adenosyl-L-methionine + 2 e- + 2 H+ <=> Biotin + 2 L-Methionine + 2 5'-Deoxyadenosine (R01078, EC 2.8.1.6). Catalysed by biotin synthase: FN3523_0970.

## Adenine ribonucleotide biosynthesis, IMP => ADP,ATP (module M00049, complete in this genome)
(1) IMP => N6-(1,2-Dicarboxyethyl)-AMP. GTP + IMP + L-Aspartate <=> GDP + Orthophosphate + N6-(1,2-Dicarboxyethyl)-AMP (R01135, EC 6.3.4.4). Catalysed by adenylosuccinate synthase: FN3523_0162.
(2) N6-(1,2-Dicarboxyethyl)-AMP => AMP. N6-(1,2-Dicarboxyethyl)-AMP <=> Fumarate + AMP (R01083, EC 4.3.2.2). Catalysed by adenylosuccinate lyase: FN3523_1762.
(3) AMP => ADP. ATP + AMP <=> 2 ADP (R00127, EC 2.7.4.3). Catalysed by adenylate kinase: FN3523_1177.
(4) ADP => ATP. ATP + NDP <=> ADP + Nucleoside triphosphate (R00331, EC 2.7.4.6). Catalysed by nucleoside-diphosphate kinase: FN3523_0256.

## Lipoic acid biosynthesis, plants and bacteria, octanoyl-ACP => dihydrolipoyl-E2/H (module M00881, complete in this genome)
(1) Octanoyl-[acp] => [Lipoyl-carrier protein E2]-N6-octanoyl-L-lysine. Octanoyl-[acp] + Lipoyl-carrier protein E2 <=> [Lipoyl-carrier protein E2]-N6-octanoyl-L-lysine + Acyl-carrier protein (R12427, EC 2.3.1.181). Catalysed by lipoyl(octanoyl) transferase: FN3523_0868.
(2) [Lipoyl-carrier protein E2]-N6-octanoyl-L-lysine => Enzyme N6-(dihydrolipoyl)lysine. [Lipoyl-carrier protein E2]-N6-octanoyl-L-lysine + [Fe-S] cluster scaffold protein carrying a [4Fe-4S]2+ cluster + 2 S-Adenosyl-L-methionine + 2 Reduced [2Fe-2S] ferredoxin + 8 H+ <=> Enzyme N6-(dihydrolipoyl)lysine + [Fe-S] cluster scaffold protein + 2 Hydrogen sulfide + 4 Fe2+ + 2 L-Methionine + 2 5'-Deoxyadenosine + 2 Oxidized [2Fe-2S] ferredoxin (R12423, EC 2.8.1.8). Catalysed by lipoyl synthase: FN3523_1151.
(3) From the substrate of step 1: Octanoyl-[acp] => [Glycine cleavage system H]-N6-octanoyl-L-lysine. Octanoyl-[acp] + Glycine cleavage system H <=> [Glycine cleavage system H]-N6-octanoyl-L-lysine + Acyl-carrier protein (R12428, EC 2.3.1.181). Catalysed by lipoyl(octanoyl) transferase: FN3523_0868.
(4) [Glycine cleavage system H]-N6-octanoyl-L-lysine => Dihydrolipoylprotein. [Glycine cleavage system H]-N6-octanoyl-L-lysine + [Fe-S] cluster scaffold protein carrying a [4Fe-4S]2+ cluster + 2 S-Adenosyl-L-methionine + 2 Reduced [2Fe-2S] ferredoxin + 8 H+ <=> Dihydrolipoylprotein + [Fe-S] cluster scaffold protein + 2 Hydrogen sulfide + 4 Fe2+ + 2 L-Methionine + 2 5'-Deoxyadenosine + 2 Oxidized [2Fe-2S] ferredoxin (R12424, EC 2.8.1.8). Catalysed by lipoyl synthase: FN3523_1151.

## Glutathione biosynthesis, glutamate => glutathione (module M00118, complete in this genome)
(1) L-Glutamate => gamma-L-Glutamyl-L-cysteine. ATP + L-Glutamate + L-Cysteine <=> ADP + Orthophosphate + gamma-L-Glutamyl-L-cysteine (R00894, EC 6.3.2.2). Catalysed by glutamate---cysteine ligase: FN3523_0262.
(2) gamma-L-Glutamyl-L-cysteine => Glutathione. ATP + gamma-L-Glutamyl-L-cysteine + Glycine <=> ADP + Orthophosphate + Glutathione (R00497, EC 6.3.2.3). Catalysed by glutathione synthase: FN3523_0981.

## Heme biosynthesis, plants and bacteria, glutamate => heme (module M00121, partly present)
(1) L-Glutamate => L-Glutamyl-tRNA(Glu). tRNA(Glu) + L-Glutamate + ATP <=> L-Glutamyl-tRNA(Glu) + Diphosphate + AMP (R05578, EC 6.1.1.17). Catalysed by glutamyl-tRNA synthetase: FN3523_0209.
(2) L-Glutamyl-tRNA(Glu) => (S)-4-Amino-5-oxopentanoate. L-Glutamyl-tRNA(Glu) + NADPH + H+ <=> (S)-4-Amino-5-oxopentanoate + tRNA(Glu) + NADP+ (R04109, EC 1.2.1.70). Catalysed by glutamyl-tRNA reductase: FN3523_1609.
(3) (S)-4-Amino-5-oxopentanoate => 5-Aminolevulinate. 5-Aminolevulinate <=> (S)-4-Amino-5-oxopentanoate (R02272, EC 5.4.3.8). Catalysed by glutamate-1-semialdehyde 2,1-aminomutase: FN3523_0980.
(4) 5-Aminolevulinate => Porphobilinogen. 2 5-Aminolevulinate <=> Porphobilinogen + 2 H2O (R00036, EC 4.2.1.24). Catalysed by porphobilinogen synthase: FN3523_1253.
(5) Porphobilinogen => Hydroxymethylbilane. 4 Porphobilinogen + H2O <=> Hydroxymethylbilane + 4 Ammonia (R00084, EC 2.5.1.61). Catalysed by hydroxymethylbilane synthase: FN3523_0121.
(6) Hydroxymethylbilane => Uroporphyrinogen III. Hydroxymethylbilane <=> Uroporphyrinogen III + H2O (R03165, EC 4.2.1.75). Catalysed by uroporphyrinogen-III synthase: FN3523_1434.
(7) Uroporphyrinogen III => Coproporphyrinogen III. Uroporphyrinogen III <=> Coproporphyrinogen III + 4 CO2 (R03197, EC 4.1.1.37). Catalysed by uroporphyrinogen decarboxylase: FN3523_1731.
(8) Coproporphyrinogen III => Protoporphyrinogen IX. Coproporphyrinogen III + Oxygen <=> Protoporphyrinogen IX + 2 CO2 + 2 H2O (R03220, EC 1.3.3.3). Catalysed by coproporphyrinogen III oxidase: FN3523_1058.
(9) Protoporphyrinogen IX => Protoporphyrin. Reaction R03222 or R09489 or R12605. No gene is listed for this step.
(10) Protoporphyrin => Heme. Protoporphyrin + Fe2+ <=> Heme + 2 H+ (R00310, EC 4.98.1.1). Catalysed by protoporphyrin/coproporphyrin ferrochelatase: FN3523_0749.

## Riboflavin biosynthesis, plants and bacteria, GTP => riboflavin/FMN/FAD (module M00125, partly present)
(1) GTP => 2,5-Diamino-6-(5-phospho-D-ribosylamino)pyrimidin-4(3H)-one. GTP + 4 H2O <=> Formate + 2,5-Diamino-6-(5-phospho-D-ribosylamino)pyrimidin-4(3H)-one + 2 Orthophosphate (R00425, EC 3.5.4.25). Catalysed by 3,4-dihydroxy 2-butanone 4-phosphate synthase / GTP cyclohydrolase II: FN3523_0096.
(2) 2,5-Diamino-6-(5-phospho-D-ribosylamino)pyrimidin-4(3H)-one => 5-Amino-6-(5'-phosphoribosylamino)uracil. 2,5-Diamino-6-(5-phospho-D-ribosylamino)pyrimidin-4(3H)-one + H2O <=> 5-Amino-6-(5'-phosphoribosylamino)uracil + Ammonia (R03459, EC 3.5.4.26). Catalysed by diaminohydroxyphosphoribosylaminopyrimidine deaminase / 5-amino-6-(5-phosphoribosylamino)uracil reductase: FN3523_0098.
(3) 5-Amino-6-(5'-phosphoribosylamino)uracil => 5-Amino-6-(5'-phospho-D-ribitylamino)uracil. 5-Amino-6-(5'-phospho-D-ribitylamino)uracil + NADP+ <=> 5-Amino-6-(5'-phosphoribosylamino)uracil + NADPH + H+ (R03458, EC 1.1.1.193). Catalysed by diaminohydroxyphosphoribosylaminopyrimidine deaminase / 5-amino-6-(5-phosphoribosylamino)uracil reductase: FN3523_0098.
(4) 5-Amino-6-(5'-phospho-D-ribitylamino)uracil => 5-Amino-6-(1-D-ribitylamino)uracil. Reaction R07280. No gene is listed for this step.
(5) New starting compound: D-Ribulose 5-phosphate => L-3,4-Dihydroxybutan-2-one 4-phosphate. D-Ribulose 5-phosphate <=> L-3,4-Dihydroxybutan-2-one 4-phosphate + Formate (R07281, EC 4.1.99.12). Catalysed by 3,4-dihydroxy 2-butanone 4-phosphate synthase / GTP cyclohydrolase II: FN3523_0096.
(6) 5-Amino-6-(1-D-ribitylamino)uracil + L-3,4-Dihydroxybutan-2-one 4-phosphate => 6,7-Dimethyl-8-(D-ribityl)lumazine. 5-Amino-6-(1-D-ribitylamino)uracil + L-3,4-Dihydroxybutan-2-one 4-phosphate <=> 6,7-Dimethyl-8-(D-ribityl)lumazine + 2 H2O + Orthophosphate (R04457, EC 2.5.1.78). Catalysed by 6,7-dimethyl-8-ribityllumazine synthase: FN3523_0095.
(7) 6,7-Dimethyl-8-(D-ribityl)lumazine => Riboflavin. 2 6,7-Dimethyl-8-(D-ribityl)lumazine <=> Riboflavin + 5-Amino-6-(1-D-ribitylamino)uracil (R00066, EC 2.5.1.9). Catalysed by riboflavin synthase: FN3523_0097.
(8) Riboflavin => FMN. ATP + Riboflavin <=> ADP + FMN (R00549, EC 2.7.1.26). Catalysed by riboflavin kinase / FMN adenylyltransferase: FN3523_0406.
(9) FMN => FAD. ATP + FMN <=> Diphosphate + FAD (R00161, EC 2.7.7.2). Catalysed by riboflavin kinase / FMN adenylyltransferase: FN3523_0406.

## Ubiquinone biosynthesis, prokaryotes, chorismate (+ polyprenyl-PP) => ubiquinol (module M00117, partly present)
(1) Chorismate <=> 4-Hydroxybenzoate. 4-Hydroxybenzoate + Pyruvate <=> Chorismate (R01302, EC 4.1.3.40). Catalysed by chorismate lyase: FN3523_0350.
(2) 4-Hydroxybenzoate + all-trans-Polyprenyl diphosphate => 4-Hydroxy-3-polyprenylbenzoate. all-trans-Polyprenyl diphosphate + 4-Hydroxybenzoate <=> 4-Hydroxy-3-polyprenylbenzoate + Diphosphate (R05000, EC 2.5.1.39). Catalysed by 4-hydroxybenzoate polyprenyltransferase: FN3523_0349.
(3) 4-Hydroxy-3-polyprenylbenzoate => 2-Polyprenylphenol. Reaction R04985. No gene is listed for this step.
(4) 2-Polyprenylphenol => 2-Polyprenyl-6-hydroxyphenol. 2-Polyprenylphenol + NADPH + H+ + Oxygen <=> 2-Polyprenyl-6-hydroxyphenol + NADP+ + H2O (R08768, EC 1.14.13.240). Catalysed by 2-polyprenylphenol 6-hydroxylase: FN3523_1304.
(5) 2-Polyprenyl-6-hydroxyphenol => 2-Polyprenyl-6-methoxyphenol. 2-Polyprenyl-6-hydroxyphenol + S-Adenosyl-L-methionine <=> 2-Polyprenyl-6-methoxyphenol + S-Adenosyl-L-homocysteine (R08769, EC 2.1.1.222). Catalysed by 2-polyprenyl-6-hydroxyphenyl methylase / 3-demethylubiquinone-9 3-methyltransferase: FN3523_0297.
(6) 2-Polyprenyl-6-methoxyphenol => 2-Methoxy-6-all-trans-polyprenyl-1,4-benzoquinol. 2-Polyprenyl-6-methoxyphenol + Oxygen <=> 2-Methoxy-6-all-trans-polyprenyl-1,4-benzoquinol + H2O (R12658, EC 1.14.13.-). Catalysed by 2-octaprenyl-6-methoxyphenol hydroxylase: FN3523_1305.
(7) 2-Methoxy-6-all-trans-polyprenyl-1,4-benzoquinol => 5-Methoxy-2-methyl-3-(all-trans-polyprenyl)benzene-1,4-diol. S-Adenosyl-L-methionine + 2-Methoxy-6-all-trans-polyprenyl-1,4-benzoquinol <=> S-Adenosyl-L-homocysteine + 5-Methoxy-2-methyl-3-(all-trans-polyprenyl)benzene-1,4-diol (R09737, EC 2.1.1.201). Catalysed by demethylmenaquinone methyltransferase / 2-methoxy-6-polyprenyl-1,4-benzoquinol methylase: FN3523_0420.
(8) 5-Methoxy-2-methyl-3-(all-trans-polyprenyl)benzene-1,4-diol => 3-Demethylubiquinol. 5-Methoxy-2-methyl-3-(all-trans-polyprenyl)benzene-1,4-diol + Reduced acceptor + Oxygen <=> 3-Demethylubiquinol + Acceptor + H2O (R12067, EC 1.14.99.60). Catalysed by 3-demethoxyubiquinol 3-hydroxylase: FN3523_1083.
(9) 3-Demethylubiquinol => Ubiquinol. S-Adenosyl-L-methionine + 3-Demethylubiquinol <=> S-Adenosyl-L-homocysteine + Ubiquinol (R12657, EC 2.1.1.64). Catalysed by 2-polyprenyl-6-hydroxyphenyl methylase / 3-demethylubiquinone-9 3-methyltransferase: FN3523_0297.

## Tetrahydrofolate biosynthesis, mediated by ribA and trpF, GTP => THF (module M00840, partly present)
(1) GTP => 2,5-Diamino-6-(5-phospho-D-ribosylamino)pyrimidin-4(3H)-one. Reaction R00425 (FN3523_0096), as in step 1 of module M00125.
(2) 2,5-Diamino-6-(5-phospho-D-ribosylamino)pyrimidin-4(3H)-one => Dihydroneopterin phosphate. Reaction R11072. No gene is listed for this step.
(3) Dihydroneopterin phosphate => 7,8-Dihydroneopterin. Reaction R04621. No gene is listed for this step.
(4) 7,8-Dihydroneopterin => 6-(Hydroxymethyl)-7,8-dihydropterin. 7,8-Dihydroneopterin <=> Glycolaldehyde + 6-(Hydroxymethyl)-7,8-dihydropterin (R03504, EC 4.1.2.25). Catalysed by 7,8-dihydroneopterin aldolase/epimerase/oxygenase: FN3523_0965.
(5) 6-(Hydroxymethyl)-7,8-dihydropterin => 6-Hydroxymethyl-7,8-dihydropterin diphosphate. ATP + 6-(Hydroxymethyl)-7,8-dihydropterin <=> AMP + 6-Hydroxymethyl-7,8-dihydropterin diphosphate (R03503, EC 2.7.6.3). Catalysed by 2-amino-4-hydroxy-6-hydroxymethyldihydropteridine diphosphokinase / dihydropteroate synthase: FN3523_0966.
(6) From the product of step 4: 6-(Hydroxymethyl)-7,8-dihydropterin => Dihydropteroate. 6-(Hydroxymethyl)-7,8-dihydropterin + 4-Aminobenzoate <=> Dihydropteroate + H2O (R03066, EC 2.5.1.15). Catalysed by 2-amino-4-hydroxy-6-hydroxymethyldihydropteridine diphosphokinase / dihydropteroate synthase: FN3523_0966.
(7) From the product of step 5: 6-Hydroxymethyl-7,8-dihydropterin diphosphate => Dihydropteroate. 6-Hydroxymethyl-7,8-dihydropterin diphosphate + 4-Aminobenzoate <=> Diphosphate + Dihydropteroate (R03067, EC 2.5.1.15). Catalysed by 2-amino-4-hydroxy-6-hydroxymethyldihydropteridine diphosphokinase / dihydropteroate synthase: FN3523_0966.
(8) Dihydropteroate => Dihydrofolate. ATP + Dihydropteroate + L-Glutamate <=> ADP + Orthophosphate + Dihydrofolate (R02237, EC 6.3.2.12, 6.3.2.17). Catalysed by dihydrofolate synthase / folylpolyglutamate synthase: FN3523_0258.
(9) Dihydrofolate <=> Tetrahydrofolate. Tetrahydrofolate + NAD+ <=> Dihydrofolate + NADH + H+ (R00936, EC 1.5.1.3). Catalysed by dihydrofolate reductase: FN3523_0212. Alternatively: Tetrahydrofolate + NADP+ <=> Dihydrofolate + NADPH + H+ (R00939, EC 1.5.1.3). Catalysed by dihydrofolate reductase: FN3523_0212.

## De novo pyrimidine biosynthesis, glutamine (+ PRPP) => UMP (module M00051, partly present)
(1) L-Glutamine => Carbamoyl phosphate. 2 ATP + L-Glutamine + HCO3- + H2O <=> 2 ADP + Orthophosphate + L-Glutamate + Carbamoyl phosphate (R00575, EC 6.3.5.5). Catalysed by carbamoyl-phosphate synthase large subunit: FN3523_0021; carbamoyl-phosphate synthase small subunit: FN3523_0022.
(2) Carbamoyl phosphate => N-Carbamoyl-L-aspartate. Carbamoyl phosphate + L-Aspartate <=> Orthophosphate + N-Carbamoyl-L-aspartate (R01397, EC 2.1.3.2). Catalysed by aspartate carbamoyltransferase catalytic subunit: FN3523_0020.
(3) N-Carbamoyl-L-aspartate => (S)-Dihydroorotate. (S)-Dihydroorotate + H2O <=> N-Carbamoyl-L-aspartate (R01993, EC 3.5.2.3). Catalysed by dihydroorotase: FN3523_0025.
(4) (S)-Dihydroorotate => Orotate. (S)-Dihydroorotate + Quinone <=> Orotate + Hydroquinone (R01868, EC 1.3.5.2). Catalysed by dihydroorotate dehydrogenase: FN3523_0033.
(5) Orotate + 5-Phospho-alpha-D-ribose 1-diphosphate => Orotidine 5'-phosphate. Orotidine 5'-phosphate + Diphosphate <=> Orotate + 5-Phospho-alpha-D-ribose 1-diphosphate (R01870, EC 2.4.2.10). Catalysed by orotate phosphoribosyltransferase: FN3523_0495.
(6) Orotidine 5'-phosphate => UMP. Orotidine 5'-phosphate <=> UMP + CO2 (R00965, EC 4.1.1.23). Catalysed by orotidine-5'-phosphate decarboxylase: FN3523_0032.

## NAD biosynthesis, aspartate => quinolinate => NAD (module M00115, partly present)
(1) L-Aspartate => Iminoaspartate. L-Aspartate + Oxygen <=> Iminoaspartate + Hydrogen peroxide (R00481, EC 1.4.3.16). Catalysed by L-aspartate oxidase: FN3523_0645.
(2) Iminoaspartate => Quinolinate. Quinolinate + 2 H2O + Orthophosphate <=> Iminoaspartate + Glycerone phosphate (R04292, EC 2.5.1.72). Catalysed by quinolinate synthase: FN3523_0643.
(3) Quinolinate => Nicotinate D-ribonucleotide. Nicotinate D-ribonucleotide + Diphosphate + CO2 <=> Quinolinate + 5-Phospho-alpha-D-ribose 1-diphosphate (R03348, EC 2.4.2.19). Catalysed by nicotinate-nucleotide pyrophosphorylase (carboxylating): FN3523_0644.
(4) Nicotinate D-ribonucleotide => Deamino-NAD+. Reaction R03005. No gene is listed for this step.
(5) Deamino-NAD+ => NAD+. ATP + Deamino-NAD+ + Ammonia <=> AMP + Diphosphate + NAD+ (R00189, EC 6.3.1.5). Catalysed by NAD+ synthase: FN3523_1348.

## Pantothenate biosynthesis, valine/L-aspartate => pantothenate (module M00119, partly present)
(1) L-Valine <=> 3-Methyl-2-oxobutanoic acid. L-Valine + 2-Oxoglutarate <=> 3-Methyl-2-oxobutanoic acid + L-Glutamate (R01214, EC 2.6.1.42). Catalysed by branched-chain amino acid aminotransferase: FN3523_0042.
(2) 3-Methyl-2-oxobutanoic acid => 2-Dehydropantoate. 5,10-Methylenetetrahydrofolate + 3-Methyl-2-oxobutanoic acid + H2O <=> Tetrahydrofolate + 2-Dehydropantoate (R01226, EC 2.1.2.11). Catalysed by 3-methyl-2-oxobutanoate hydroxymethyltransferase: FN3523_1416.
(3) 2-Dehydropantoate => (R)-Pantoate. Reaction R02472. No gene is listed for this step.
(4) New starting compound: L-Aspartate => beta-Alanine. L-Aspartate <=> beta-Alanine + CO2 (R00489, EC 4.1.1.11). Catalysed by aspartate 1-decarboxylase: FN3523_1418.
(5) (R)-Pantoate + beta-Alanine => Pantothenate. ATP + (R)-Pantoate + beta-Alanine <=> AMP + Diphosphate + Pantothenate (R02473, EC 6.3.2.1). Catalysed by pantoate--beta-alanine ligase: FN3523_1417.

## Thiamine biosynthesis, plants, AIR (+ NAD+) => TMP/thiamine/TPP (module M00897, partly present)
(1) Glycine + NAD+ => ADP-5-ethyl-4-methylthiazole-2-carboxylate. Reaction R10685. No gene is listed for this step.
(2) ADP-5-ethyl-4-methylthiazole-2-carboxylate => 2-(2-Carboxy-4-methylthiazol-5-yl)ethyl phosphate. Reaction R10711. No gene is listed for this step.
(3) New starting compound: Aminoimidazole ribotide => 4-Amino-2-methyl-5-(phosphooxymethyl)pyrimidine. Aminoimidazole ribotide + S-Adenosyl-L-methionine <=> 4-Amino-2-methyl-5-(phosphooxymethyl)pyrimidine + 5'-Deoxyadenosine + L-Methionine + Formate + CO (R03472, EC 4.1.99.17). Catalysed by phosphomethylpyrimidine synthase: FN3523_1217.
(4) 4-Amino-2-methyl-5-(phosphooxymethyl)pyrimidine => 4-Amino-5-hydroxymethyl-2-methylpyrimidine diphosphate. ATP + 4-Amino-2-methyl-5-(phosphooxymethyl)pyrimidine <=> ADP + 4-Amino-5-hydroxymethyl-2-methylpyrimidine diphosphate (R04509, EC 2.7.4.7). Catalysed by hydroxymethylpyrimidine kinase / phosphomethylpyrimidine kinase / thiamine-phosphate diphosphorylase: FN3523_1213.
(5) 4-Amino-5-hydroxymethyl-2-methylpyrimidine diphosphate + 2-(2-Carboxy-4-methylthiazol-5-yl)ethyl phosphate => Thiamin monophosphate. 4-Amino-5-hydroxymethyl-2-methylpyrimidine diphosphate + 2-(2-Carboxy-4-methylthiazol-5-yl)ethyl phosphate <=> Thiamin monophosphate + Diphosphate + CO2 (R10712, EC 2.5.1.3). Catalysed by hydroxymethylpyrimidine kinase / phosphomethylpyrimidine kinase / thiamine-phosphate diphosphorylase: FN3523_1213.
(6) Thiamin monophosphate => Thiamine. Reaction R02135. No gene is listed for this step.
(7) Thiamine => Thiamin diphosphate. ATP + Thiamine <=> AMP + Thiamin diphosphate (R00619, EC 2.7.6.2). Catalysed by thiamine pyrophosphokinase: FN3523_0611.

## C1-unit interconversion, prokaryotes (module M00140, partly present)
(1) Tetrahydrofolate => 5,10-Methylenetetrahydrofolate. 5,10-Methylenetetrahydrofolate + Glycine + H2O <=> Tetrahydrofolate + L-Serine (R00945, EC 2.1.2.1). Catalysed by glycine hydroxymethyltransferase: FN3523_1328.
(2) 5,10-Methylenetetrahydrofolate <=> 5,10-Methenyltetrahydrofolate. 5,10-Methylenetetrahydrofolate + NADP+ <=> 5,10-Methenyltetrahydrofolate + NADPH (R01220, EC 1.5.1.5). Catalysed by methylenetetrahydrofolate dehydrogenase (NADP+) / methenyltetrahydrofolate cyclohydrolase: FN3523_0382.
(3) 5,10-Methenyltetrahydrofolate <=> 10-Formyltetrahydrofolate. 5,10-Methenyltetrahydrofolate + H2O <=> 10-Formyltetrahydrofolate + H+ (R01655, EC 3.5.4.9). Catalysed by methylenetetrahydrofolate dehydrogenase (NADP+) / methenyltetrahydrofolate cyclohydrolase: FN3523_0382.
(4) 10-Formyltetrahydrofolate => Tetrahydrofolate. Reaction R00943. No gene is listed for this step.

## Further reactions
1-Deoxy-D-xylulose 5-phosphate + Iminoglycine + Thiocarboxy-[sulfur-carrier protein] => 2-[(2R,5Z)-2-Carboxy-4-methylthiazol-5(2H)-ylidene]ethyl phosphate. 1-Deoxy-D-xylulose 5-phosphate + Iminoglycine + Thiocarboxy-[sulfur-carrier protein] <=> 2-[(2R,5Z)-2-Carboxy-4-methylthiazol-5(2H)-ylidene]ethyl phosphate + Sulfur-carrier protein + 2 H2O (R10247, EC 2.8.1.10). Catalysed by thiazole synthase: FN3523_1214.
Demethylmenaquinol => Menaquinol. Demethylmenaquinol + S-Adenosyl-L-methionine <=> Menaquinol + S-Adenosyl-L-homocysteine (R09736, EC 2.1.1.163). Catalysed by demethylmenaquinone methyltransferase / 2-methoxy-6-polyprenyl-1,4-benzoquinol methylase: FN3523_0420.
Coproporphyrin III => Fe-coproporphyrin III. Fe-coproporphyrin III + 2 H+ <=> Coproporphyrin III + Fe2+ (R11329, EC 4.99.1.9). Catalysed by protoporphyrin/coproporphyrin ferrochelatase: FN3523_0749.
Glycine => Iminoglycine. Glycine + Oxygen <=> Iminoglycine + Hydrogen peroxide (R07463, EC 1.4.3.19). Catalysed by glycine oxidase: FN3523_1216.
D-Fructose 6-phosphate => D-Mannose 6-phosphate. D-Mannose 6-phosphate <=> D-Fructose 6-phosphate (R00772, EC 5.3.1.8). Catalysed by mannose-6-phosphate isomerase: FN3523_0373.
D-Glucose 1-phosphate => UDP-glucose. UTP + D-Glucose 1-phosphate <=> Diphosphate + UDP-glucose (R00289, EC 2.7.7.9). Catalysed by UTP--glucose-1-phosphate uridylyltransferase: FN3523_0734.
UDP-glucose => UDP-glucuronate. UDP-glucose + H2O + 2 NAD+ <=> UDP-glucuronate + 2 NADH + 2 H+ (R00286, EC 1.1.1.22). Catalysed by UDPglucose 6-dehydrogenase: FN3523_1285, FN3523_1486.
2-Oxo-3-hydroxy-4-phosphobutanoate <=> O-Phospho-4-hydroxy-L-threonine. O-Phospho-4-hydroxy-L-threonine + 2-Oxoglutarate <=> 2-Oxo-3-hydroxy-4-phosphobutanoate + L-Glutamate (R05085, EC 2.6.1.52). Catalysed by phosphoserine aminotransferase: FN3523_1060.
6-Amino-6-deoxyfutalosine => Dehypoxanthine futalosine. 6-Amino-6-deoxyfutalosine + H2O <=> Dehypoxanthine futalosine + Adenine (R10668, EC 3.2.2.30). Catalysed by adenosylhomocysteine/aminodeoxyfutalosine nucleosidase: FN3523_0448.
8-Amino-7-(carboxyamino)nonanoate => Dethiobiotin. 8-Amino-7-(carboxyamino)nonanoate + ATP <=> Dethiobiotin + ADP + Orthophosphate (R12934, EC 6.3.3.3). Catalysed by dethiobiotin synthetase: FN3523_0973.
Fe-coproporphyrin III => Heme. Fe-coproporphyrin III + 2 S-Adenosyl-L-methionine <=> Heme + 2 CO2 + 2 5'-Deoxyadenosine + 2 L-Methionine (R12002, EC 1.3.98.6). Catalysed by AdoMet-dependent heme synthase: FN3523_1115.
D-Ribose 5-phosphate + D-Glyceraldehyde 3-phosphate + L-Glutamine => Pyridoxal phosphate. D-Ribose 5-phosphate + D-Glyceraldehyde 3-phosphate + L-Glutamine <=> Pyridoxal phosphate + L-Glutamate + 3 H2O + Orthophosphate (R10089, EC 4.3.3.6). Catalysed by pyridoxal 5'-phosphate synthase pdxS subunit: FN3523_0541; pyridoxal 5'-phosphate synthase pdxT subunit: FN3523_0542.
Chorismate => 4-Amino-4-deoxychorismate. Chorismate + L-Glutamine <=> 4-Amino-4-deoxychorismate + L-Glutamate (R01716, EC 2.6.1.85). Catalysed by para-aminobenzoate synthetase / 4-amino-4-deoxychorismate lyase: FN3523_0963.
4-Amino-4-deoxychorismate => 4-Aminobenzoate. 4-Amino-4-deoxychorismate <=> 4-Aminobenzoate + Pyruvate (R05553, EC 4.1.3.38). Catalysed by para-aminobenzoate synthetase / 4-amino-4-deoxychorismate lyase: FN3523_0963.
Phylloquinone => Phylloquinol. Phylloquinone + NADH + H+ <=> Phylloquinol + NAD+ (R03816, EC 1.6.5.2). Catalysed by NAD(P)H dehydrogenase (quinone): FN3523_0170, FN3523_1350.
Heme => Heme O. Heme + H2O + trans,trans-Farnesyl diphosphate <=> Heme O + Diphosphate (R07411, EC 2.5.1.141). Catalysed by heme o synthase: FN3523_0185.
GTP => 7,8-Dihydroneopterin 3'-triphosphate. GTP + H2O <=> 7,8-Dihydroneopterin 3'-triphosphate + Formate (R00424, EC 3.5.4.16). Catalysed by GTP cyclohydrolase IA: FN3523_0955.
4-Methyl-5-(2-phosphooxyethyl)thiazole + 4-Amino-5-hydroxymethyl-2-methylpyrimidine diphosphate => Thiamin monophosphate. 4-Amino-5-hydroxymethyl-2-methylpyrimidine diphosphate + 4-Methyl-5-(2-phosphooxyethyl)thiazole <=> Diphosphate + Thiamin monophosphate (R03223, EC 2.5.1.3). Catalysed by hydroxymethylpyrimidine kinase / phosphomethylpyrimidine kinase / thiamine-phosphate diphosphorylase: FN3523_1213.
Menaquinone => Menaquinol. Menaquinone + H+ + NADH <=> Menaquinol + NAD+ (R02964, EC 1.6.5.2). Catalysed by NAD(P)H dehydrogenase (quinone): FN3523_0170, FN3523_1350.
NAD+ => NADP+. ATP + NAD+ <=> ADP + NADP+ (R00104, EC 2.7.1.23). Catalysed by NAD+ kinase: FN3523_1461.
Dihydrofolate <=> Folate. Dihydrofolate + NAD+ <=> Folate + NADH + H+ (R02235, EC 1.5.1.3). Catalysed by dihydrofolate reductase: FN3523_0212.
Folate => Tetrahydrofolate. Tetrahydrofolate + 2 NAD+ <=> Folate + 2 NADH + 2 H+ (R00937, EC 1.5.1.3). Catalysed by dihydrofolate reductase: FN3523_0212.
Tetrahydrofolate <=> THF-L-glutamate. ATP + Tetrahydrofolate + L-Glutamate <=> ADP + Orthophosphate + THF-L-glutamate (R00942, EC 6.3.2.17). Catalysed by dihydrofolate synthase / folylpolyglutamate synthase: FN3523_0258.
Folate => Tetrahydrofolate. Tetrahydrofolate + 2 NADP+ <=> Folate + 2 NADPH + 2 H+ (R00940, EC 1.5.1.3). Catalysed by dihydrofolate reductase: FN3523_0212.
Dihydrofolate <=> Folate. Dihydrofolate + NADP+ <=> Folate + NADPH + H+ (R02236, EC 1.5.1.3). Catalysed by dihydrofolate reductase: FN3523_0212.
4-Amino-5-hydroxymethyl-2-methylpyrimidine => 4-Amino-2-methyl-5-(phosphooxymethyl)pyrimidine. ATP + 4-Amino-5-hydroxymethyl-2-methylpyrimidine <=> ADP + 4-Amino-2-methyl-5-(phosphooxymethyl)pyrimidine (R03471, EC 2.7.1.49). Catalysed by hydroxymethylpyrimidine kinase / phosphomethylpyrimidine kinase / thiamine-phosphate diphosphorylase: FN3523_1213.
Enzyme N6-(dihydrolipoyl)lysine <=> Enzyme N6-(lipoyl)lysine. Enzyme N6-(dihydrolipoyl)lysine + NAD+ <=> Enzyme N6-(lipoyl)lysine + NADH + H+ (R07618, EC 1.8.1.4). Catalysed by dihydrolipoyl dehydrogenase: FN3523_1553.
Pyridoxal <=> Pyridoxal phosphate. ATP + Pyridoxal <=> ADP + Pyridoxal phosphate (R00174, EC 2.7.1.35). Catalysed by pyridoxine kinase: FN3523_0188.
L-Methionine => S-Adenosyl-L-methionine. Orthophosphate + Diphosphate + S-Adenosyl-L-methionine <=> ATP + L-Methionine + H2O (R00177, EC 2.5.1.6). Catalysed by S-adenosylmethionine synthetase: FN3523_1627.
Pyridoxine <=> Pyridoxine phosphate. ATP + Pyridoxine <=> ADP + Pyridoxine phosphate (R01909, EC 2.7.1.35). Catalysed by pyridoxine kinase: FN3523_0188.
L-Cysteine => [Enzyme]-S-sulfanylcysteine. [Enzyme]-cysteine + L-Cysteine <=> [Enzyme]-S-sulfanylcysteine + L-Alanine (R07460, EC 2.8.1.7). Catalysed by cysteine desulfurase: FN3523_1313.
Octanoic acid => [Lipoyl-carrier protein E2]-N6-octanoyl-L-lysine. ATP + Octanoic acid + Lipoyl-carrier protein E2 <=> [Lipoyl-carrier protein E2]-N6-octanoyl-L-lysine + AMP + Diphosphate (R12429, EC 6.3.1.20). Catalysed by lipoate---protein ligase: FN3523_0678.
7,8-Dihydrobiopterin => Tetrahydrobiopterin. Tetrahydrobiopterin + NADP+ <=> 7,8-Dihydrobiopterin + NADPH + H+ (R11765, EC 1.5.1.3). Catalysed by dihydrofolate reductase: FN3523_0212.
THF-polyglutamate <=> THF-polyglutamate. ATP + THF-polyglutamate(n) + L-Glutamate <=> ADP + Orthophosphate + THF-polyglutamate(n+1) (R04241, EC 6.3.2.17). Catalysed by dihydrofolate synthase / folylpolyglutamate synthase: FN3523_0258.

## Modules complete in this genome
Adenine ribonucleotide biosynthesis, IMP => ADP,ATP (M00049)
Pyrimidine ribonucleotide biosynthesis, UMP => UDP/UTP,CDP/CTP (M00052)
Glutathione biosynthesis, glutamate => glutathione (M00118)
Coenzyme A biosynthesis, pantothenate => CoA (M00120)
Biotin biosynthesis, pimeloyl-ACP/CoA => biotin (M00123)
Pimeloyl-ACP biosynthesis, BioC-BioH pathway, malonyl-ACP => pimeloyl-ACP (M00572)
Lipoic acid biosynthesis, plants and bacteria, octanoyl-ACP => dihydrolipoyl-E2/H (M00881)
Pyridoxal phosphate biosynthesis, R5P + glyceraldehyde-3P + glutamine => pyridoxal-P (M00916)
